Transport in an organism or community that the file does not name (part 1 of 3)
Subsystem of pairedModel_1A01_Kbase.sbml_C1R06_Kbase (ashi198/FBA_analysis), a genome-scale metabolic model of an organism or community that the file does not name. It holds 313 reactions.
The model file names no subsystems; reactions are grouped by the subsystem or pathway that their identifiers have in BiGG, VMH, KEGG or MetaCyc, so a group may be only a fragment of its pathway.

- H2O [extracellular space] <-> H2O [cytosol_0]. TRANS RXNBWI 115401cemaizeexpOH, no gene assigned. PROTEIN_ASSOCIATION:1A01.fsa_assembly.RAST.CDS.1701
- Glycerol [cytosol_0] <-> Glycerol [extracellular space]. RXN0 1683cemaizeexpGLYCEROL, no gene assigned. PROTEIN_ASSOCIATION:1A01.fsa_assembly.RAST.CDS.4386
- ATP [cytosol_0] + H2O [cytosol_0] + Phosphate [extracellular space] -> H plus [cytosol_0] + ADP [cytosol_0] + 2 Phosphate [cytosol_0]. phosphate transporting ATPase, no gene assigned. PROTEIN_ASSOCIATION:((1A01.fsa_assembly.RAST.CDS.2988 or 1A01.fsa_assembly.RAST.CDS.2825 or 1A01.fsa_assembly.RAST.CDS.4039) or (1A01.fsa_assembly.RAST.CDS.4042 or 1A01.fsa_assembly.RAST.CDS.2987) or (1A01.fsa_assembly.RAST.CDS.4044 or 1A01.fsa_assembly.RAST.CDS.2985) or (1A01.fsa_assembly.RAST.CDS.2104 or 1A01.fsa_assembly.RAST.CDS.3263) or (1A01.fsa_assembly.RAST.CDS.4043 or 1A01.fsa_assembly.RAST.CDS.2986))
- 2 H plus [cytosol_0] + H2 [cytosol_0] + Ubiquinone 8 [cytosol_0] -> 2 H plus [extracellular space] + Ubiquinol 8 [cytosol_0]. hydrogenase ubiquinone 8 2 protons periplasm, no gene assigned. PROTEIN_ASSOCIATION:(1A01.fsa_assembly.RAST.CDS.134 or 1A01.fsa_assembly.RAST.CDS.1930 or 1A01.fsa_assembly.RAST.CDS.473)
- H plus [extracellular space] + Fumarate [extracellular space] -> H plus [cytosol_0] + Fumarate [cytosol_0]. Transport of dicarboxylates extracellular, no gene assigned. PROTEIN_ASSOCIATION:((1A01.fsa_assembly.RAST.CDS.1079 or 1A01.fsa_assembly.RAST.CDS.3462 or 1A01.fsa_assembly.RAST.CDS.3700 or 1A01.fsa_assembly.RAST.CDS.2918 or 1A01.fsa_assembly.RAST.CDS.3406) or 1A01.fsa_assembly.RAST.CDS.3059 or 1A01.fsa_assembly.RAST.CDS.2324)
- H plus [cytosol_0] + Acetate [cytosol_0] -> H plus [extracellular space] + Acetate [extracellular space]. acetate reversible transport via proton symport, no gene assigned. PROTEIN_ASSOCIATION:1A01.fsa_assembly.RAST.CDS.4099
- 2 H plus [extracellular space] + NADH [cytosol_0] + NADP [cytosol_0] -> 2 H plus [cytosol_0] + NAD [cytosol_0] + NADPH [cytosol_0]. NADP transhydrogenase periplasm, no gene assigned. PROTEIN_ASSOCIATION:(1A01.fsa_assembly.RAST.CDS.4519 or 1A01.fsa_assembly.RAST.CDS.3488 or 1A01.fsa_assembly.RAST.CDS.4520 or 1A01.fsa_assembly.RAST.CDS.4520)
- 3 H plus [cytosol_0] + Ubiquinone 8 [cytosol_0] + Formate [cytosol_0] -> 2 H plus [extracellular space] + CO2 [cytosol_0] + Ubiquinol 8 [cytosol_0]. formate dehydrogenase quinone 8 2 protons, no gene assigned. PROTEIN_ASSOCIATION:1A01.fsa_assembly.RAST.CDS.149
- ADP [cytosol_0] + Phosphate [cytosol_0] + 4 H plus [extracellular space] <-> 3 H plus [cytosol_0] + ATP [cytosol_0] + H2O [cytosol_0]. F1 ATPase, no gene assigned. PROTEIN_ASSOCIATION:(((1A01.fsa_assembly.RAST.CDS.1089 or 1A01.fsa_assembly.RAST.CDS.4749) and (1A01.fsa_assembly.RAST.CDS.1088 or 1A01.fsa_assembly.RAST.CDS.4748) and 1A01.fsa_assembly.RAST.CDS.4756 and (1A01.fsa_assembly.RAST.CDS.4752 or 1A01.fsa_assembly.RAST.CDS.1092) and (1A01.fsa_assembly.RAST.CDS.1091 or 1A01.fsa_assembly.RAST.CDS.4751) and (1A01.fsa_assembly.RAST.CDS.4750 or 1A01.fsa_assembly.RAST.CDS.1090)) or (1A01.fsa_assembly.RAST.CDS.4753 or 1A01.fsa_assembly.RAST.CDS.1093) or (1A01.fsa_assembly.RAST.CDS.1094 or 1A01.fsa_assembly.RAST.CDS.4754) or (1A01.fsa_assembly.RAST.CDS.4755 
- H plus [extracellular space] + L Lactate [extracellular space] <-> H plus [cytosol_0] + L Lactate [cytosol_0]. L lactate reversible transport via proton symport, no gene assigned. PROTEIN_ASSOCIATION:1A01.fsa_assembly.RAST.CDS.3161
- H plus [cytosol_0] + Formate [cytosol_0] -> H plus [extracellular space] + Formate [extracellular space]. formate transport in via proton symport, no gene assigned. PROTEIN_ASSOCIATION:(1A01.fsa_assembly.RAST.CDS.4461 or 1A01.fsa_assembly.RAST.CDS.3926)
- Formate [cytosol_0] + Oxalate [extracellular space] <-> Oxalate [cytosol_0] + Formate [extracellular space]. TRANS RXN 213ce, no gene assigned. PROTEIN_ASSOCIATION:1A01.fsa_assembly.RAST.CDS.1010
- H plus [cytosol_0] + Na plus [extracellular space] <-> H plus [extracellular space] + Na plus [cytosol_0]. TRANS RXNBWI 115525cemaizeexpNA plus, no gene assigned. PROTEIN_ASSOCIATION:(1A01.fsa_assembly.RAST.CDS.1674 or 1A01.fsa_assembly.RAST.CDS.260 or 1A01.fsa_assembly.RAST.CDS.4098 or (1A01.fsa_assembly.RAST.CDS.4310 and 1A01.fsa_assembly.RAST.CDS.4098) or 1A01.fsa_assembly.RAST.CDS.2490 or 1A01.fsa_assembly.RAST.CDS.3204 or 1A01.fsa_assembly.RAST.CDS.5044 or 1A01.fsa_assembly.RAST.CDS.1776)
- 3 H plus [extracellular space] + Nitrate [cytosol_0] + Cytochrome C red [cytosol_0] -> H2O [cytosol_0] + Nitrite [cytosol_0] + Cytochrome C ox [cytosol_0]. Nitrate reductase cytochrome c type 2 protons translocated, no gene assigned. PROTEIN_ASSOCIATION:(1A01.fsa_assembly.RAST.CDS.2564 or 1A01.fsa_assembly.RAST.CDS.2565 or (1A01.fsa_assembly.RAST.CDS.4582 or 1A01.fsa_assembly.RAST.CDS.1031) or 1A01.fsa_assembly.RAST.CDS.2563 or 1A01.fsa_assembly.RAST.CDS.1034 or (1A01.fsa_assembly.RAST.CDS.1033 or 1A01.fsa_assembly.RAST.CDS.4583))
- H plus [extracellular space] + Adenosine [extracellular space] <-> H plus [cytosol_0] + Adenosine [cytosol_0]. TRANS RXN 203ce, no gene assigned. PROTEIN_ASSOCIATION:1A01.fsa_assembly.RAST.CDS.1405
- 2 H plus [cytosol_0] + Menaquinol 8 [cytosol_0] + Nitrate [cytosol_0] -> 2 H plus [extracellular space] + H2O [cytosol_0] + Menaquinone 8 [cytosol_0] + Nitrite [cytosol_0]. Nitrate reductase Menaquinol 8 periplasm, no gene assigned. PROTEIN_ASSOCIATION:((1A01.fsa_assembly.RAST.CDS.4583 or 1A01.fsa_assembly.RAST.CDS.1033) or 1A01.fsa_assembly.RAST.CDS.1034)
- H plus [extracellular space] + Succinate [extracellular space] <-> H plus [cytosol_0] + Succinate [cytosol_0]. Transport of succinate extracellular, no gene assigned. PROTEIN_ASSOCIATION:((1A01.fsa_assembly.RAST.CDS.1079 or 1A01.fsa_assembly.RAST.CDS.3406 or 1A01.fsa_assembly.RAST.CDS.3462 or 1A01.fsa_assembly.RAST.CDS.3700 or 1A01.fsa_assembly.RAST.CDS.2918) or 1A01.fsa_assembly.RAST.CDS.3059 or 1A01.fsa_assembly.RAST.CDS.2324 or 1A01.fsa_assembly.RAST.CDS.4099)
- 2 H plus [cytosol_0] + Ubiquinol 8 [cytosol_0] + Nitrate [cytosol_0] -> 2 H plus [extracellular space] + H2O [cytosol_0] + Ubiquinone 8 [cytosol_0] + Nitrite [cytosol_0]. Nitrate reductase Ubiquinol 8 periplasm, no gene assigned. PROTEIN_ASSOCIATION:(1A01.fsa_assembly.RAST.CDS.1034 or (1A01.fsa_assembly.RAST.CDS.2565 and 1A01.fsa_assembly.RAST.CDS.2564))
- H plus [extracellular space] + 4 Hydroxybenzoate [extracellular space] <-> H plus [cytosol_0] + 4 Hydroxybenzoate [cytosol_0]. 4 Hydroxybenzoate transport via proton symport, no gene assigned. PROTEIN_ASSOCIATION:1A01.fsa_assembly.RAST.CDS.3785
- H plus [extracellular space] + Deoxyuridine [extracellular space] <-> H plus [cytosol_0] + Deoxyuridine [cytosol_0]. TRANS RXN 108Fcp, no gene assigned. PROTEIN_ASSOCIATION:1A01.fsa_assembly.RAST.CDS.1405
- PPi [cytosol_0] + H plus [cytosol_0] -> H plus [extracellular space] + PPi [extracellular space]. phosphate ABC transporter permease protein, no gene assigned. PROTEIN_ASSOCIATION:1A01.fsa_assembly.RAST.CDS.4948
- H plus [extracellular space] + Inosine [extracellular space] <-> H plus [cytosol_0] + Inosine [cytosol_0]. TRANS RXNBWI 115572cemaizeexpINOSINE, no gene assigned. PROTEIN_ASSOCIATION:1A01.fsa_assembly.RAST.CDS.1405
- H plus [extracellular space] + Cytidine [extracellular space] <-> H plus [cytosol_0] + Cytidine [cytosol_0]. Transport of cytidine extracellular, no gene assigned. PROTEIN_ASSOCIATION:1A01.fsa_assembly.RAST.CDS.1405
- H plus [extracellular space] + Ca2 plus [cytosol_0] <-> H plus [cytosol_0] + Ca2 plus [extracellular space]. calcium transport inout via proton antiporter, no gene assigned. PROTEIN_ASSOCIATION:1A01.fsa_assembly.RAST.CDS.2490
- H plus [extracellular space] + Glycerol 3 phosphate [extracellular space] <-> H plus [cytosol_0] + Glycerol 3 phosphate [cytosol_0]. TRANS RXNBWI 115531ce, no gene assigned. PROTEIN_ASSOCIATION:1A01.fsa_assembly.RAST.CDS.592
- H plus [extracellular space] + Thymidine [extracellular space] <-> H plus [cytosol_0] + Thymidine [cytosol_0]. Transport of thymidine extracellular, no gene assigned. PROTEIN_ASSOCIATION:1A01.fsa_assembly.RAST.CDS.1405
- H plus [extracellular space] + K plus [extracellular space] <-> H plus [cytosol_0] + K plus [cytosol_0]. TRANS RXN 3ce, no gene assigned. PROTEIN_ASSOCIATION:(1A01.fsa_assembly.RAST.CDS.4726 or (1A01.fsa_assembly.RAST.CDS.4727 or 1A01.fsa_assembly.RAST.CDS.4789))
- H plus [extracellular space] + Deoxyadenosine [extracellular space] <-> H plus [cytosol_0] + Deoxyadenosine [cytosol_0]. Transport of deoxyadenosine extracellular, no gene assigned. PROTEIN_ASSOCIATION:1A01.fsa_assembly.RAST.CDS.1405
- H plus [extracellular space] + Uridine [extracellular space] <-> H plus [cytosol_0] + Uridine [cytosol_0]. Uridine permease, no gene assigned. PROTEIN_ASSOCIATION:1A01.fsa_assembly.RAST.CDS.1405
- H plus [extracellular space] + Palmitate [extracellular space] <-> H plus [cytosol_0] + Palmitate [cytosol_0]. Hexadecanoate transport via proton symport, no gene assigned. PROTEIN_ASSOCIATION:(1A01.fsa_assembly.RAST.CDS.2657 or 1A01.fsa_assembly.RAST.CDS.3675 or 1A01.fsa_assembly.RAST.CDS.4477 or 1A01.fsa_assembly.RAST.CDS.3835 or 1A01.fsa_assembly.RAST.CDS.2554 or 1A01.fsa_assembly.RAST.CDS.4415 or 1A01.fsa_assembly.RAST.CDS.3674)
- H plus [extracellular space] + Deoxycytidine [extracellular space] <-> H plus [cytosol_0] + Deoxycytidine [cytosol_0]. Transport of deoxycytidine extracellular, no gene assigned. PROTEIN_ASSOCIATION:(1A01.fsa_assembly.RAST.CDS.1405 or (1A01.fsa_assembly.RAST.CDS.851 or 1A01.fsa_assembly.RAST.CDS.1673))
- H plus [extracellular space] + Melibiose [extracellular space] <-> H plus [cytosol_0] + Melibiose [cytosol_0]. TRANS RXNAVI 26524cebrachyexpMELIBIOSE, no gene assigned. PROTEIN_ASSOCIATION:1A01.fsa_assembly.RAST.CDS.3428
- H plus [extracellular space] + L Serine [extracellular space] <-> H plus [cytosol_0] + L Serine [cytosol_0]. TRANS RXNBWI 115637cemaizeexpSER, no gene assigned. PROTEIN_ASSOCIATION:1A01.fsa_assembly.RAST.CDS.302
- H plus [extracellular space] + Carnitine [extracellular space] <-> H plus [cytosol_0] + Carnitine [cytosol_0]. L carnitine outward transport H plus antiport, no gene assigned. PROTEIN_ASSOCIATION:(1A01.fsa_assembly.RAST.CDS.1705 or 1A01.fsa_assembly.RAST.CDS.1101 or 1A01.fsa_assembly.RAST.CDS.2609)
- H plus [extracellular space] + L Aspartate [extracellular space] <-> H plus [cytosol_0] + L Aspartate [cytosol_0]. TRANS RXNBWI 115637cemaizeexpL ASPARTATE, no gene assigned. PROTEIN_ASSOCIATION:(1A01.fsa_assembly.RAST.CDS.1986 or 1A01.fsa_assembly.RAST.CDS.4575 or 1A01.fsa_assembly.RAST.CDS.4131)
- H plus [extracellular space] + L Alanine [extracellular space] <-> H plus [cytosol_0] + L Alanine [cytosol_0]. TRANS RXNBWI 115637cemaizeexpL ALPHA ALANINE, no gene assigned. PROTEIN_ASSOCIATION:(1A01.fsa_assembly.RAST.CDS.4868 or 1A01.fsa_assembly.RAST.CDS.2208)
- Na plus [extracellular space] + L Alanine [extracellular space] <-> Na plus [cytosol_0] + L Alanine [cytosol_0]. Alanine Sodium symporter, no gene assigned. PROTEIN_ASSOCIATION:(1A01.fsa_assembly.RAST.CDS.4868 or 1A01.fsa_assembly.RAST.CDS.2208)
- L Proline [extracellular space] + Na plus [extracellular space] <-> L Proline [cytosol_0] + Na plus [cytosol_0]. Na plus Proline L symporter, no gene assigned. PROTEIN_ASSOCIATION:1A01.fsa_assembly.RAST.CDS.3316
- H plus [extracellular space] + L Proline [extracellular space] <-> H plus [cytosol_0] + L Proline [cytosol_0]. TRANS RXNBWI 115637cemaizeexpPRO, no gene assigned. PROTEIN_ASSOCIATION:Unknown
- H plus [extracellular space] + Deoxyguanosine [extracellular space] <-> H plus [cytosol_0] + Deoxyguanosine [cytosol_0]. deoxyguanosine transport in via proton symport periplasm, no gene assigned. PROTEIN_ASSOCIATION:1A01.fsa_assembly.RAST.CDS.1405
- H plus [extracellular space] + XAN [extracellular space] <-> H plus [cytosol_0] + XAN [cytosol_0]. TRANS RXN 206ce, no gene assigned. PROTEIN_ASSOCIATION:1A01.fsa_assembly.RAST.CDS.3085
- H plus [extracellular space] + L Methionine [cytosol_0] <-> H plus [cytosol_0] + L Methionine [extracellular space]. L methionine transport out via proton antiport, no gene assigned. PROTEIN_ASSOCIATION:1A01.fsa_assembly.RAST.CDS.874
- ATP [cytosol_0] + H2O [cytosol_0] + L Methionine [extracellular space] -> H plus [cytosol_0] + ADP [cytosol_0] + Phosphate [cytosol_0] + L Methionine [cytosol_0]. nonpolar amino acid transporting ATPase, no gene assigned. PROTEIN_ASSOCIATION:(((1A01.fsa_assembly.RAST.CDS.366 or 1A01.fsa_assembly.RAST.CDS.1507) and 1A01.fsa_assembly.RAST.CDS.1508) or 1A01.fsa_assembly.RAST.CDS.1509)
- H plus [extracellular space] + Phenylpropanoate [extracellular space] <-> H plus [cytosol_0] + Phenylpropanoate [cytosol_0]. 3 phenylpropionate transport via proton symport reversible periplasm, no gene assigned. PROTEIN_ASSOCIATION:1A01.fsa_assembly.RAST.CDS.2306
- H plus [extracellular space] + Deoxyinosine [extracellular space] <-> H plus [cytosol_0] + Deoxyinosine [cytosol_0]. TRANS RXN 108Ecp, no gene assigned. PROTEIN_ASSOCIATION:1A01.fsa_assembly.RAST.CDS.1405
- H plus [extracellular space] + D Alanine [extracellular space] <-> H plus [cytosol_0] + D Alanine [cytosol_0]. D alanine transport via proton symport, no gene assigned. PROTEIN_ASSOCIATION:(1A01.fsa_assembly.RAST.CDS.4868 or 1A01.fsa_assembly.RAST.CDS.2208)
- H plus [extracellular space] + Cytosine [extracellular space] <-> H plus [cytosol_0] + Cytosine [cytosol_0]. TRANS RXN 199ce, no gene assigned. PROTEIN_ASSOCIATION:1A01.fsa_assembly.RAST.CDS.867
- H plus [cytosol_0] + Phosphate [cytosol_0] -> H plus [extracellular space] + Phosphate [extracellular space]. Inorganic phosphate transporter, no gene assigned. PROTEIN_ASSOCIATION:1A01.fsa_assembly.RAST.CDS.4948
- 3 H plus [extracellular space] + Succinate [extracellular space] -> 3 H plus [cytosol_0] + Succinate [cytosol_0]. Succintate transport via proton symport 3 H, no gene assigned. PROTEIN_ASSOCIATION:(1A01.fsa_assembly.RAST.CDS.2324 or 1A01.fsa_assembly.RAST.CDS.3059)
- H plus [extracellular space] + L Tryptophan [extracellular space] <-> H plus [cytosol_0] + L Tryptophan [cytosol_0]. TRANS RXNBWI 115637cemaizeexpTRP, no gene assigned. PROTEIN_ASSOCIATION:1A01.fsa_assembly.RAST.CDS.5142
- H plus [extracellular space] + BET [extracellular space] <-> H plus [cytosol_0] + BET [cytosol_0]. Glycine betaine transport via proton symport reversible, no gene assigned. PROTEIN_ASSOCIATION:(1A01.fsa_assembly.RAST.CDS.1705 or 1A01.fsa_assembly.RAST.CDS.2609 or 1A01.fsa_assembly.RAST.CDS.1101)
- H plus [extracellular space] + Myristic acid [extracellular space] <-> H plus [cytosol_0] + Myristic acid [cytosol_0]. Tetradecanoate transport via proton symport, no gene assigned. PROTEIN_ASSOCIATION:(1A01.fsa_assembly.RAST.CDS.4477 or 1A01.fsa_assembly.RAST.CDS.3835 or 1A01.fsa_assembly.RAST.CDS.2554 or 1A01.fsa_assembly.RAST.CDS.3674 or 1A01.fsa_assembly.RAST.CDS.4415 or 1A01.fsa_assembly.RAST.CDS.2657 or 1A01.fsa_assembly.RAST.CDS.3675)
- H plus [extracellular space] + L Glutamate [extracellular space] <-> H plus [cytosol_0] + L Glutamate [cytosol_0]. TRANS RXNBWI 115637cemaizeexpGLT, no gene assigned. PROTEIN_ASSOCIATION:(1A01.fsa_assembly.RAST.CDS.4131 or 1A01.fsa_assembly.RAST.CDS.1986 or 1A01.fsa_assembly.RAST.CDS.4575)
- Na plus [extracellular space] + L Glutamate [extracellular space] <-> L Glutamate [cytosol_0] + Na plus [cytosol_0]. Na plus glutamate symport, no gene assigned. PROTEIN_ASSOCIATION:(1A01.fsa_assembly.RAST.CDS.62 or 1A01.fsa_assembly.RAST.CDS.1986 or 1A01.fsa_assembly.RAST.CDS.3220 or 1A01.fsa_assembly.RAST.CDS.1947 or 1A01.fsa_assembly.RAST.CDS.4131)
- H plus [extracellular space] + Sulfate [extracellular space] <-> H plus [cytosol_0] + Sulfate [cytosol_0]. sulfate transport in via proton symport, no gene assigned. PROTEIN_ASSOCIATION:(1A01.fsa_assembly.RAST.CDS.2198 or 1A01.fsa_assembly.RAST.CDS.1785)
- H plus [extracellular space] + L Tyrosine [extracellular space] <-> H plus [cytosol_0] + L Tyrosine [cytosol_0]. TRANS RXNBWI 115637cemaizeexpTYR, no gene assigned. PROTEIN_ASSOCIATION:(1A01.fsa_assembly.RAST.CDS.1212 or 1A01.fsa_assembly.RAST.CDS.3011 or 1A01.fsa_assembly.RAST.CDS.300)
- H plus [extracellular space] + Choline [extracellular space] <-> H plus [cytosol_0] + Choline [cytosol_0]. TRANS RXN 99cp, no gene assigned. PROTEIN_ASSOCIATION:((1A01.fsa_assembly.RAST.CDS.2050 or 1A01.fsa_assembly.RAST.CDS.2913 or 1A01.fsa_assembly.RAST.CDS.2049) or (1A01.fsa_assembly.RAST.CDS.1101 or 1A01.fsa_assembly.RAST.CDS.1705 or 1A01.fsa_assembly.RAST.CDS.2609))
- H plus [extracellular space] + Uracil [extracellular space] <-> H plus [cytosol_0] + Uracil [cytosol_0]. Uracil permease, no gene assigned. PROTEIN_ASSOCIATION:(1A01.fsa_assembly.RAST.CDS.1571 or 1A01.fsa_assembly.RAST.CDS.1571)
- H plus [extracellular space] + ocdca [extracellular space] <-> H plus [cytosol_0] + ocdca [cytosol_0]. Octadecanoate transport via proton symport, no gene assigned. PROTEIN_ASSOCIATION:(1A01.fsa_assembly.RAST.CDS.3675 or 1A01.fsa_assembly.RAST.CDS.2657 or 1A01.fsa_assembly.RAST.CDS.4415 or 1A01.fsa_assembly.RAST.CDS.3674 or 1A01.fsa_assembly.RAST.CDS.2554 or 1A01.fsa_assembly.RAST.CDS.3835 or 1A01.fsa_assembly.RAST.CDS.4477)
- H plus [extracellular space] + L Malate [extracellular space] <-> H plus [cytosol_0] + L Malate [cytosol_0]. Maltose permease MAL31, no gene assigned. PROTEIN_ASSOCIATION:(1A01.fsa_assembly.RAST.CDS.3059 or 1A01.fsa_assembly.RAST.CDS.2324)
- H plus [extracellular space] + L Lysine [cytosol_0] <-> H plus [cytosol_0] + L Lysine [extracellular space]. L lysine transport out via proton antiport reversible, no gene assigned. PROTEIN_ASSOCIATION:(1A01.fsa_assembly.RAST.CDS.3684 or 1A01.fsa_assembly.RAST.CDS.2584 or 1A01.fsa_assembly.RAST.CDS.3789 or 1A01.fsa_assembly.RAST.CDS.2200 or 1A01.fsa_assembly.RAST.CDS.3759 or 1A01.fsa_assembly.RAST.CDS.877 or 1A01.fsa_assembly.RAST.CDS.4339)
- ATP [cytosol_0] + H2O [cytosol_0] + L Lysine [extracellular space] -> H plus [cytosol_0] + ADP [cytosol_0] + Phosphate [cytosol_0] + L Lysine [cytosol_0]. ATP phosphohydrolase polar amino acid importing, no gene assigned. PROTEIN_ASSOCIATION:((1A01.fsa_assembly.RAST.CDS.1826 or 1A01.fsa_assembly.RAST.CDS.1985) or 1A01.fsa_assembly.RAST.CDS.1828)
- H plus [extracellular space] + L Valine [cytosol_0] <-> H plus [cytosol_0] + L Valine [extracellular space]. L valine proton antiport, no gene assigned. PROTEIN_ASSOCIATION:1A01.fsa_assembly.RAST.CDS.874
- H plus [extracellular space] + L Leucine [cytosol_0] <-> H plus [cytosol_0] + L Leucine [extracellular space]. L leucine transport in via proton antiport vacuolar, no gene assigned. PROTEIN_ASSOCIATION:1A01.fsa_assembly.RAST.CDS.874
- H plus [extracellular space] + L Isoleucine [cytosol_0] <-> H plus [cytosol_0] + L Isoleucine [extracellular space]. L isoleucine transport in via proton antiport vacuolar, no gene assigned. PROTEIN_ASSOCIATION:1A01.fsa_assembly.RAST.CDS.874
- H plus [cytosol_0] + 2 Cl [extracellular space] <-> H plus [extracellular space] + 2 Cl [cytosol_0]. Chlorideproton antiport, no gene assigned. PROTEIN_ASSOCIATION:1A01.fsa_assembly.RAST.CDS.2589
- 3 H plus [extracellular space] + L Aspartate [extracellular space] -> 3 H plus [cytosol_0] + L Aspartate [cytosol_0]. L asparate transport via proton symport 3 H, no gene assigned. PROTEIN_ASSOCIATION:(1A01.fsa_assembly.RAST.CDS.2324 or 1A01.fsa_assembly.RAST.CDS.3059)
- H plus [extracellular space] + Thiamin [extracellular space] <-> H plus [cytosol_0] + Thiamin [cytosol_0]. Thiamine transporter, no gene assigned. PROTEIN_ASSOCIATION:Unknown
- H plus [extracellular space] + L Histidine [extracellular space] <-> H plus [cytosol_0] + L Histidine [cytosol_0]. TRANS RXNBWI 115637cemaizeexpHIS, no gene assigned. PROTEIN_ASSOCIATION:Unknown
- H plus [extracellular space] + L Asparagine [extracellular space] <-> H plus [cytosol_0] + L Asparagine [cytosol_0]. TRANS RXNBWI 115637cemaizeexpASN, no gene assigned. PROTEIN_ASSOCIATION:Unknown
- H plus [extracellular space] + L Phenylalanine [extracellular space] <-> H plus [cytosol_0] + L Phenylalanine [cytosol_0]. TRANS RXNBWI 115637cemaizeexpPHE, no gene assigned. PROTEIN_ASSOCIATION:Unknown
- H plus [extracellular space] + PAN [extracellular space] <-> H plus [cytosol_0] + PAN [cytosol_0]. Pantothenate reversible transport via proton symport, no gene assigned. PROTEIN_ASSOCIATION:Unknown
- H plus [extracellular space] + L Threonine [extracellular space] <-> H plus [cytosol_0] + L Threonine [cytosol_0]. TRANS RXNBWI 115637cemaizeexpTHR, no gene assigned. PROTEIN_ASSOCIATION:Unknown
- H plus [extracellular space] + Putrescine [extracellular space] <-> H plus [cytosol_0] + Putrescine [cytosol_0]. Transport of putrescine extracellular, no gene assigned. PROTEIN_ASSOCIATION:Unknown
- H plus [extracellular space] + L Cysteine [extracellular space] <-> H plus [cytosol_0] + L Cysteine [cytosol_0]. TRANS RXNBWI 115637cemaizeexpCYS, no gene assigned. PROTEIN_ASSOCIATION:Unknown
- H plus [extracellular space] + L Arginine [extracellular space] <-> H plus [cytosol_0] + L Arginine [cytosol_0]. TRANS RXNBWI 115637cemaizeexpARG, no gene assigned. PROTEIN_ASSOCIATION:Unknown
- Ornithine [cytosol_0] + L Arginine [extracellular space] <-> Ornithine [extracellular space] + L Arginine [cytosol_0]. arginineornithine antiporter periplasm, no gene assigned. PROTEIN_ASSOCIATION:1A01.fsa_assembly.RAST.CDS.2323
- ATP [cytosol_0] + H2O [cytosol_0] + Ornithine [extracellular space] -> H plus [cytosol_0] + ADP [cytosol_0] + Phosphate [cytosol_0] + Ornithine [cytosol_0]. ornithine transport via ABC system, no gene assigned. PROTEIN_ASSOCIATION:(1A01.fsa_assembly.RAST.CDS.1825 or 1A01.fsa_assembly.RAST.CDS.1827 or (1A01.fsa_assembly.RAST.CDS.1985 or 1A01.fsa_assembly.RAST.CDS.1826) or 1A01.fsa_assembly.RAST.CDS.1828)
- H plus [extracellular space] + L Glutamine [extracellular space] <-> H plus [cytosol_0] + L Glutamine [cytosol_0]. TRANS RXNBWI 115637cemaizeexpGLN, no gene assigned. PROTEIN_ASSOCIATION:Unknown
- H plus [extracellular space] + Riboflavin [extracellular space] <-> H plus [cytosol_0] + Riboflavin [cytosol_0]. riboflavin transport in via proton symport, no gene assigned. PROTEIN_ASSOCIATION:Unknown
- H plus [extracellular space] + Glycine [extracellular space] <-> H plus [cytosol_0] + Glycine [cytosol_0]. TRANS RXNBWI 115637cemaizeexpGLY, no gene assigned. PROTEIN_ASSOCIATION:Unknown
- H plus [extracellular space] + BIOT [extracellular space] <-> H plus [cytosol_0] + BIOT [cytosol_0]. Biotin uptake, no gene assigned. PROTEIN_ASSOCIATION:Unknown
- H plus [extracellular space] + Spermidine [cytosol_0] <-> H plus [cytosol_0] + Spermidine [extracellular space]. spermidine transport in via proton antiport, no gene assigned. PROTEIN_ASSOCIATION:Unknown
- H plus [extracellular space] + S Adenosyl L methionine [extracellular space] <-> H plus [cytosol_0] + S Adenosyl L methionine [cytosol_0]. S adenosylmethionine permease SAM3, no gene assigned. PROTEIN_ASSOCIATION:Unknown
- H plus [extracellular space] + Folate [extracellular space] <-> H plus [cytosol_0] + Folate [cytosol_0]. folate transport via proton simport, no gene assigned. PROTEIN_ASSOCIATION:Unknown
- H plus [cytosol_0] + Co2 plus [extracellular space] -> H plus [extracellular space] + Co2 plus [cytosol_0]. cobalt Co plus 2 transport out via proton antiport periplasm, no gene assigned. PROTEIN_ASSOCIATION:Unknown
- H plus [extracellular space] + K plus [cytosol_0] -> H plus [cytosol_0] + K plus [extracellular space]. TRANS RXNBWI 115525cemaizeexpK plus, no gene assigned. PROTEIN_ASSOCIATION:1A01.fsa_assembly.RAST.CDS.2395
- H plus [extracellular space] + L Leucine [extracellular space] -> H plus [cytosol_0] + L Leucine [cytosol_0]. TRANS RXNBWI 115637cemaizeexpLEU, no gene assigned. PROTEIN_ASSOCIATION:Unknown
- H plus [extracellular space] + L Valine [extracellular space] -> H plus [cytosol_0] + L Valine [cytosol_0]. TRANS RXNBWI 115637cemaizeexpVAL, no gene assigned. PROTEIN_ASSOCIATION:Unknown
- H plus [extracellular space] + L Methionine [extracellular space] -> H plus [cytosol_0] + L Methionine [cytosol_0]. TRANS RXNBWI 115637cemaizeexpMET, no gene assigned. PROTEIN_ASSOCIATION:Unknown
- H plus [extracellular space] + L Isoleucine [extracellular space] -> H plus [cytosol_0] + L Isoleucine [cytosol_0]. TRANS RXNBWI 115637cemaizeexpILE, no gene assigned. PROTEIN_ASSOCIATION:Unknown
- H plus [extracellular space] + Mn2 plus [extracellular space] -> H plus [cytosol_0] + Mn2 plus [cytosol_0]. manganese transport in via proton symport, no gene assigned. PROTEIN_ASSOCIATION:Unknown
- ATP [cytosol_0] + H2O [cytosol_0] + Spermidine [extracellular space] -> H plus [cytosol_0] + ADP [cytosol_0] + Phosphate [cytosol_0] + Spermidine [cytosol_0]. spermidine transport via ABC system, no gene assigned. PROTEIN_ASSOCIATION:(1A01.fsa_assembly.RAST.CDS.157 or 1A01.fsa_assembly.RAST.CDS.156 or (1A01.fsa_assembly.RAST.CDS.154 or 1A01.fsa_assembly.RAST.CDS.155) or (1A01.fsa_assembly.RAST.CDS.3283 or 1A01.fsa_assembly.RAST.CDS.158))
- Phosphoenolpyruvate [cytosol_0] + D Glucose [extracellular space] -> Pyruvate [cytosol_0] + D glucose 6 phosphate [cytosol_0]. D glucose transport via PEP Pyr PTS, no gene assigned. PROTEIN_ASSOCIATION:(1A01.fsa_assembly.RAST.CDS.1595 or 1A01.fsa_assembly.RAST.CDS.1802 or (1A01.fsa_assembly.RAST.CDS.4481 or 1A01.fsa_assembly.RAST.CDS.846) or 1A01.fsa_assembly.RAST.CDS.1596 or 1A01.fsa_assembly.RAST.CDS.1594 or 1A01.fsa_assembly.RAST.CDS.1802)
- Phosphoenolpyruvate [cytosol_0] + Salicin [extracellular space] <-> Pyruvate [cytosol_0] + Salicin 6P [cytosol_0]. salicin transport via PEP Pyr PTS, no gene assigned. PROTEIN_ASSOCIATION:1A01.fsa_assembly.RAST.CDS.1595
- Phosphoenolpyruvate [cytosol_0] + GLUM [extracellular space] <-> Pyruvate [cytosol_0] + D Glucosamine phosphate [cytosol_0]. D glucosamine transport via PEP Pyr PTS, no gene assigned. PROTEIN_ASSOCIATION:1A01.fsa_assembly.RAST.CDS.1595
- Phosphoenolpyruvate [cytosol_0] + D Fructose [extracellular space] <-> Pyruvate [cytosol_0] + D fructose 1 phosphate [cytosol_0]. D fructose transport via PEP Pyr PTS, no gene assigned. PROTEIN_ASSOCIATION:(1A01.fsa_assembly.RAST.CDS.1595 or (1A01.fsa_assembly.RAST.CDS.3020 or 1A01.fsa_assembly.RAST.CDS.3027 or 1A01.fsa_assembly.RAST.CDS.1025) or 1A01.fsa_assembly.RAST.CDS.1027 or (1A01.fsa_assembly.RAST.CDS.1025 or 1A01.fsa_assembly.RAST.CDS.3020 or 1A01.fsa_assembly.RAST.CDS.3027) or (1A01.fsa_assembly.RAST.CDS.3020 or 1A01.fsa_assembly.RAST.CDS.1027))
- Phosphoenolpyruvate [cytosol_0] + D Mannitol [extracellular space] <-> Pyruvate [cytosol_0] + D mannitol 1 phosphate [cytosol_0]. mannitol transport via PEP Pyr PTS, no gene assigned. PROTEIN_ASSOCIATION:(1A01.fsa_assembly.RAST.CDS.1595 or 1A01.fsa_assembly.RAST.CDS.3214 or 1A01.fsa_assembly.RAST.CDS.3214 or 1A01.fsa_assembly.RAST.CDS.3214)
- Phosphoenolpyruvate [cytosol_0] + Maltose [extracellular space] <-> Pyruvate [cytosol_0] + maltose 6 phosphate [cytosol_0]. maltose transport via PEP Pyr PTS, no gene assigned. PROTEIN_ASSOCIATION:((1A01.fsa_assembly.RAST.CDS.1506 or 1A01.fsa_assembly.RAST.CDS.4344) or 1A01.fsa_assembly.RAST.CDS.1595)
- Phosphoenolpyruvate [cytosol_0] + Sucrose [extracellular space] <-> Pyruvate [cytosol_0] + 6 Phosphosucrose [cytosol_0]. sucrose transport via PEP Pyr PTS, no gene assigned. PROTEIN_ASSOCIATION:1A01.fsa_assembly.RAST.CDS.1595
- Phosphoenolpyruvate [cytosol_0] + Dulcose [extracellular space] <-> Pyruvate [cytosol_0] + Galactitol 1 phosphate [cytosol_0]. Galactitol transport via PEP Pyr PTS, no gene assigned. PROTEIN_ASSOCIATION:1A01.fsa_assembly.RAST.CDS.1595
- Phosphoenolpyruvate [cytosol_0] + N Acetyl D glucosamine [extracellular space] <-> Pyruvate [cytosol_0] + N Acetyl D glucosamine 6 phosphate [cytosol_0]. N Acetyl D glucosamine transport via PEP Pyr PTS, no gene assigned. PROTEIN_ASSOCIATION:1A01.fsa_assembly.RAST.CDS.1595
- Phosphoenolpyruvate [cytosol_0] + Ursin [extracellular space] <-> Pyruvate [cytosol_0] + Arbutin 6P [cytosol_0]. arbutin transport via PEP Pyr PTS, no gene assigned. PROTEIN_ASSOCIATION:1A01.fsa_assembly.RAST.CDS.1595
- Phosphoenolpyruvate [cytosol_0] + Sorbitol [extracellular space] <-> Pyruvate [cytosol_0] + Sorbitol 6 phosphate [cytosol_0]. D sorbitol transport via PEP Pyr PTS periplasm, no gene assigned. PROTEIN_ASSOCIATION:1A01.fsa_assembly.RAST.CDS.1595
- Phosphoenolpyruvate [cytosol_0] + D Mannose [extracellular space] <-> Pyruvate [cytosol_0] + D mannose 6 phosphate [cytosol_0]. D mannose transport via PEP Pyr PTS, no gene assigned. PROTEIN_ASSOCIATION:(1A01.fsa_assembly.RAST.CDS.1595 or 1A01.fsa_assembly.RAST.CDS.3024 or 1A01.fsa_assembly.RAST.CDS.3024 or 1A01.fsa_assembly.RAST.CDS.3024)
- Phosphoenolpyruvate [cytosol_0] + TRHL [extracellular space] <-> Pyruvate [cytosol_0] + Trehalose 6 phosphate [cytosol_0]. trehalose transport via PEP Pyr PTS, no gene assigned. PROTEIN_ASSOCIATION:(1A01.fsa_assembly.RAST.CDS.1595 or 1A01.fsa_assembly.RAST.CDS.1513 or 1A01.fsa_assembly.RAST.CDS.1513)